1685.10 (emmamglass/ProbioticsAndWomensHealth): Porphyrin and chlorophyll metabolism
Organism: Bifidobacterium breve
10 reactions and 16 genes.
The model file names no subsystems; reactions are grouped by the subsystem or pathway that their identifiers have in BiGG, VMH, KEGG or MetaCyc, so a group may be only a fragment of its pathway.
Identifiers like bpsa:BBU_1201 are KEGG genes, often of other species, which seem to stand in for this genome's matching genes.

- Dimethylbenzimidazole + Nicotinate ribonucleotide <-> alpha-Ribazole 5'-phosphate + H+ + Niacin in the cytosol. CobT (EC 2.4.2.21), encoded by bpsa:BBU_1201 or bpl:BURPS1106A_1037.
- H2O + alpha-Ribazole 5'-phosphate -> alpha-Ribazole + Phosphate in the cytosol. alpha-ribazole 5-phosphate phosphatase (EC 3.1.3.73), encoded by gbr:Gbro_3094 or sesp:BN6_09660.
- Cobalt-precorrin 5B + S-Adenosyl-L-methionine <-> Cobalt-precorrin 6 + S-Adenosyl-homocysteine + H+ in the cytosol. S-Adenosyl-L-Methionine:Cobalt-Precorrin-5B (C1)-Methyltransferase (EC 2.1.1.195), encoded by pth:PTH_0951 or fpr:FP2_02770 or fpra:CG447_11805.
- Precorrin 3B + S-Adenosyl-L-methionine <-> Precorrin 4 + S-Adenosyl-homocysteine + 2 H+ in the cytosol. S-Adenosyl-L-methionine:precorrin-3B C17-methyltransferase (EC 2.1.1.131), encoded by ato:CIW82_13870.
- Cobalt-precorrin 3 + S-Adenosyl-L-methionine <-> Cobalt-precorrin 4 + S-Adenosyl-homocysteine + H+ in the cytosol. precorrin-3B C17-methyltransferase (EC 2.1.1.131), encoded by ato:CIW82_13870.
- L-Glutamate1-semialdehyde <-> 5-Aminolevulinate in the cytosol. (S)-4-Amino-5-oxopentanoate 4,5-aminomutase (EC 5.4.3.8), encoded by nah:F5544_08375 or ckp:ckrop_1905.
- Mg + Protoporphyrin + H2O + ATP <-> Mg-protoporphyrin IX + ADP + Phosphate + 3 H+ in the cytosol. Magnesium-protoporphyrin IX chelatase (EC 6.6.1.1), encoded by tid:Thein_1998 or mka:MK0192.
- CoproporphyrinogenIII + 2 S-Adenosyl-L-methionine <-> ProtoporphyrinogenIX + 2 5'-Deoxyadenosine + 2 CO2 + 2 L-Methionine in the cytosol. Coproporphyrinogen-Iii:S-Adenosyl-L-Methionine Oxidoreductase(Decarboxylating) (EC 1.3.98.3, 1.3.99.22), encoded by sth:STH483 or csr:Cspa_c34350.
- Co2+ + Sirohydrochlorin <-> Cobalt-precorrin 2 + 2 H+ in the cytosol. Anaerobic Cobalt Chelatase (EC 4.99.1.3), encoded by kal:KALB_1452.
- Adenosyl cobyrinate diamide + 4 H2O + 4 ATP + 4 L-Glutamine <-> Adenosylcobyric acid + 4 ADP + 4 Phosphate + 4 L-Glutamate + 4 H+ in the cytosol. adenosylcobyric acid synthase (glutamine-hydrolysing) (EC 6.3.5.10), encoded by caa:Caka_2023.

Genes: bpsa:BBU_1201, bpl:BURPS1106A_1037, pth:PTH_0951, fpr:FP2_02770, fpra:CG447_11805, nah:F5544_08375, ckp:ckrop_1905, tid:Thein_1998, mka:MK0192, gbr:Gbro_3094, sesp:BN6_09660, ato:CIW82_13870, sth:STH483, csr:Cspa_c34350, kal:KALB_1452, caa:Caka_2023